1196174.3 (emmamglass/PATHGENN): Butanoate metabolism
Organism: Listeria monocytogenes serotype 4b str. 02-6679
4 reactions and 6 genes.
The model file names no subsystems; reactions are grouped by the subsystem or pathway that their identifiers have in BiGG, VMH, KEGG or MetaCyc, so a group may be only a fragment of its pathway.
Identifiers like lmf:LMOf2365_1656 are KEGG genes, often of other species, which seem to stand in for this genome's matching genes.

reaction | equation | compartment | EC | gene rule | PMID
rxn34627_c: butanal dehydrogenase | Butanal + NAD + CoA <=> NADH + H+ + Butyryl-CoA | cytosol | 1.2.1.10, 1.2.1.57, 1.2.1.87 | lmf:LMOf2365_1656 or lmn:LM5578_1252 | -
rxn00871_c: Butanoyl-Coa:Phosphate Butanoyltransferase | Butyryl-CoA + Phosphate <=> Butanoylphosphate + CoA | cytosol | 2.3.1.19 | lmoz:LM1816_17765 or cni:Calni_0776 | -
rxn01236_c: Atp:Butanoate 1-Phosphotransferase | Butyrate + ATP <=> ADP + Butanoylphosphate | cytosol | 2.7.2.7 | lmoz:LM1816_17760 | -
rxn15383_c: (S)-2-Hydroxy-2-Methyl-3-Oxobutanoate Carboxy-Lyase | H+ + (2S)-2-hydroxy-2-methyl-3-oxobutanoate => (-)-acetoin + CO2 | cytosol | 4.1.1.5 | lmf:LMOf2365_2015 | -